Cardiolipin Biosynthesis CL(i-12:0/i-19:0/a-25:0/i-22:0) (SMP0053430, PW054338)

Organism: Homo sapiens
Category: Disease

Summary:
Cardiolipin (CL) is an important component of the inner mitochondrial membrane where it constitutes about 20% of the total lipid composition. It is essential for the optimal function of numerous enzymes that are involved in mitochondrial energy metabolism. (Wikipedia) Cardiolipin biosynthesis occurs mainly in the mitochondria, but there also exists an alternative synthesis route for CDP-diacylglycerol that takes place in the endoplasmic reticulum. This second route may supplement this pathway. All membrane-localized enzymes are coloured dark green in the image. First, dihydroxyacetone phosphate (or glycerone phosphate) from glycolysis is used by the cytosolic enzyme glycerol-3-phosphate dehydrogenase [NAD(+)] to synthesize sn-glycerol 3-phosphate. Second, the mitochondrial outer membrane enzyme glycerol-3-phosphate acyltransferase esterifies an acyl-group to the sn-1 position of sn-glycerol 3-phosphate to form 1-acyl-sn-glycerol 3-phosphate (lysophosphatidic acid or LPA). Third, the enzyme 1-acyl-sn-glycerol-3-phosphate acyltransferase converts LPA into phosphatidic acid (PA or 1,2-diacyl-sn-glycerol 3-phosphate) by esterifying an acyl-group to the sn-2 position of the glycerol backbone. PA is then transferred to the inner mitochondrial membrane to continue cardiolipin synthesis. Fourth, magnesium-dependent phosphatidate cytidylyltransferase catalyzes the conversion of PA into CDP-diacylglycerol. Fifth, CDP-diacylglycerol--glycerol-3-phosphate 3-phosphatidyltransferase synthesizes phosphatidylglycerophosphate (PGP). Sixth, phosphatidylglycerophosphatase and protein-tyrosine phosphatase dephosphorylates PGP to form phosphatidylglycerol (PG). Last, cardiolipin synthase catalyzes the synthesis of cardiolipin by transferring a phosphatidyl group from a second CDP-diacylglycerol to PG. It requires a divalent metal cation cofactor. Newly synthesized cardiolipins undergo remodeling, a process carried out by the enzyme tafazzin. A mutated tafazzin gene disrupts this post-synthetic remodeling and causes Barth syndrome (BTHS), an X-linked human disease (PMID: 16973164). BTHS patients seem to lack acyl specificity and consequently, many potential cardiolipin species can exist (PMID: 16226238).

Proteins:
Phosphatidate cytidylyltransferase 2 (CDS2, O95674); Cardiolipin synthase (CRLS1, Q9UJA2); CDP-diacylglycerol--glycerol-3-phosphate 3-phosphatidyltransferase, mitochondrial (PGS1, Q32NB8); Glycerol-3-phosphate acyltransferase 1, mitochondrial (GPAM, Q9HCL2); Glycerol-3-phosphate dehydrogenase [NAD(+)], cytoplasmic (GPD1, P21695); Phosphatidylglycerophosphatase and protein-tyrosine phosphatase 1 (PTPMT1, Q8WUK0); 1-acyl-sn-glycerol-3-phosphate acyltransferase epsilon (AGPAT5, Q9NUQ2)

Metabolites:
CDP-DG(a-25:0/i-22:0); CDP-DG(i-12:0/i-19:0); CL(i-12:0/i-19:0/a-25:0/i-22:0); Coenzyme A; Cytidine monophosphate; Cytidine triphosphate; Dihydroxyacetone phosphate; Glycerol 3-phosphate; Hydrogen Ion; Isododecanoyl-CoA; Isononadecanoyl-CoA; LPA(i-12:0/0:0); NAD; NADH; PA(i-12:0/i-19:0); PG(i-12:0/i-19:0); PGP(i-12:0/i-19:0); Phosphate; Pyrophosphate; Water

Reactions and transport:
1. NADH + Dihydroxyacetone phosphate + Hydrogen Ion => NAD + Glycerol 3-phosphate; catalysed by Glycerol-3-phosphate dehydrogenase [NAD(+)], cytoplasmic (GPD1)
2. Isododecanoyl-CoA + Glycerol 3-phosphate => Coenzyme A + LPA(i-12:0/0:0); catalysed by Glycerol-3-phosphate acyltransferase 1, mitochondrial (GPAM)
3. LPA(i-12:0/0:0) + Isononadecanoyl-CoA => Coenzyme A + PA(i-12:0/i-19:0); catalysed by 1-acyl-sn-glycerol-3-phosphate acyltransferase epsilon (AGPAT5)
4. Cytidine triphosphate + PA(i-12:0/i-19:0) => CDP-DG(i-12:0/i-19:0) + Pyrophosphate; catalysed by Phosphatidate cytidylyltransferase 2 (CDS2); EC 2.7.7.41
5. CDP-DG(i-12:0/i-19:0) + Glycerol 3-phosphate => Cytidine monophosphate + PGP(i-12:0/i-19:0); catalysed by CDP-diacylglycerol--glycerol-3-phosphate 3-phosphatidyltransferase, mitochondrial (PGS1); EC 2.7.8.5
6. Water + PGP(i-12:0/i-19:0) => PG(i-12:0/i-19:0) + Phosphate; catalysed by Phosphatidylglycerophosphatase and protein-tyrosine phosphatase 1 (PTPMT1)
7. PG(i-12:0/i-19:0) + CDP-DG(a-25:0/i-22:0) => Cytidine monophosphate + CL(i-12:0/i-19:0/a-25:0/i-22:0); catalysed by Cardiolipin synthase (CRLS1)

Linked pathways:
Glycolysis via Dihydroxyacetone phosphate

References:
PMID 16678169, PMID 21173190, PMID 22409430, PMID 18238778, PMID 16460752, PMID 24549054, PMID 7772607, PMID 14702039, PMID 17974005